One subsystem of AGORA 1.03 Acinetobacter junii SH205, a genome-scale metabolic model of Acinetobacter junii SH205: 9 reactions and 5 genes.

- cytosine + H2O + H+ → Ammonium + uracil in the cytosol. Cytosine Deaminase (EC 3.5.4.1), encoded by 575587.3.peg.2722.
- dUTP + H2O → dUMP + H+ + Diphosphate in the cytosol. DUTP Diphosphatase (EC 3.6.1.-, 3.6.1.23, 3.6.1.9), encoded by 575587.3.peg.1545.
- dUMP + H2O → Deoxyuridine + phosphate in the cytosol. 5-Nucleotidase (dUMP) (EC 3.1.3.5, 3.1.3.89), encoded by 575587.3.peg.1220 or 575587.3.peg.637.
- 5-Methylcytosine + H2O + H+ → Ammonium + Thymine in the cytosol. 5-Methylcytosine aminohydrolase, encoded by 575587.3.peg.2722.
- dCMP + H2O → Deoxycytidine + phosphate in the cytosol. 5-Nucleotidase (dCMP) (EC 3.1.3.5, 3.1.3.89), encoded by 575587.3.peg.637.
- CMP + H2O → Cytidine + phosphate in the cytosol. 5-Nucleotidase (CMP) (EC 3.1.3.5, 3.1.3.91), encoded by 575587.3.peg.637.
- dTMP + H2O → phosphate + Thymidine in the cytosol. 5-Nucleotidase (dTMP) (EC 3.1.3.35, 3.1.3.5, 3.1.3.89), encoded by 575587.3.peg.637.
- H2O + P1,P4-Bis(5-uridyl) tetraphosphate; UppppU ⇌ 2 H+ + UMP + UTP in the cytosol. P1,P4-Bis(5-nucleosyl)-tetraphosphate nucleotidohydrolase, encoded by 575587.3.peg.858.
- H2O + UMP → phosphate + Uridine in the cytosol. 5-Nucleotidase (UMP) (EC 3.1.3.5), encoded by 575587.3.peg.637.

Genes: 575587.3.peg.2722, 575587.3.peg.1545, 575587.3.peg.1220, 575587.3.peg.637, 575587.3.peg.858

Subsystem: Pyrimidine catabolism